L-lysine biosynthesis VI in an organism or community that the file does not name
Subsystem of MJR8396C (wtscott31/megasphaera-mjr8396c-gem), a genome-scale metabolic model of an organism or community that the file does not name. It holds 8 reactions and 7 genes.

1. ATP:L-aspartate 4-phosphotransferase, EC 2.7.2.4
   ATP + L-Aspartate <=> ADP + 4-Phospho-L-aspartate  (cytosol)
   Genes: KQ958153_1_91

2. L-Aspartate-4-semialdehyde:NADP+ oxidoreductase (phosphorylating), EC 1.2.1.11
   Phosphate + NADP + L-Aspartate4-semialdehyde <=> H+ + NADPH + 4-Phospho-L-aspartate  (cytosol)
   Genes: KQ958188_1_25

3. L-Aspartate-4-semialdehyde hydro-lyase (adding pyruvate and cyclizing), EC 4.3.3.7
   Pyruvate + L-Aspartate4-semialdehyde => H2O + H+ + (2S,4S)-4-Hydroxy-2,3,4,5-tetrahydrodipicolinate  (cytosol)
   Genes: KQ958188_1_26

4. 2,3,4,5-Tetrahydrodipicolinate:NAD+ oxidoreductase, EC 1.17.1.8
   H+ + NADH + (2S,4S)-4-Hydroxy-2,3,4,5-tetrahydrodipicolinate => H2O + NAD + tetrahydrodipicolinate  (cytosol)
   Genes: KQ958188_1_24

5. LL-2,6-diaminoheptanedioate:2-oxoglutarate aminotransferase, EC 2.6.1.83
   2-Oxoglutarate + LL-2,6-Diaminopimelate <=> H2O + H+ + L-Glutamate + tetrahydrodipicolinate  (cytosol)
   Genes: KQ958179_1_34 or KQ958206_1_50

6. 2,3,4,5-Tetrahydrodipicolinate:NADP+ oxidoreductase, EC 1.17.1.8
   H+ + NADPH + (2S,4S)-4-Hydroxy-2,3,4,5-tetrahydrodipicolinate => H2O + NADP + tetrahydrodipicolinate  (cytosol)
   Genes: KQ958188_1_24

7. LL-2,6-Diaminoheptanedioate 2-epimerase, EC 5.1.1.7
   LL-2,6-Diaminopimelate <=> meso-2,6-Diaminopimelate  (cytosol)
   Genes: KQ958161_1_125

8. meso-2,6-diaminoheptanedioate carboxy-lyase (L-lysine-forming), EC 4.1.1.20
   H+ + meso-2,6-Diaminopimelate => CO2 + L-Lysine  (cytosol)

Genes: KQ958153_1_91, KQ958188_1_25, KQ958188_1_26, KQ958161_1_125, KQ958188_1_24, KQ958179_1_34, KQ958206_1_50